Path2Models BMID000000141704: Selenocompound metabolism
Organism: Wolbachia sp. subsp. Brugia malayi (strain TRS)
4 reactions and 5 genes.
The model assigns no subsystems; reactions are grouped by the KEGG pathway of their KEGG reaction, so a group may be only a fragment of its pathway. Arrows are two-way because the pipeline did not curate directions.

reaction | equation | compartment | EC | gene rule | PMID
MNXR15372_i: Hydrogen selenide:NADP+ oxidoreductase | 2 H(+) + 3 H2O + 3 NADP(+) + hydrogen selenide <-> 5 H(+) + selenous acid + 3 NADPH | intracellular | 1.8.1.2, 1.8.1.9 | Wbm0566 or Wbm0685 | -
MNXR59708_i: Selenomethionine:tRNAMet ligase (AMP-forming) | diphosphate(3-) + AMP + Sem-tRNA(Met) <-> L-selenomethionine + ATP + tRNA(Met) | intracellular | 6.1.1.10 | Wbm0196 | -
MNXR15847_i: Selenocystathionine L-homocysteine-lyase (deaminating) | 2 H(+) + NH4(+) + pyruvate + selenohomocysteine <-> 2 H(+) + L-selenocystathionine + H2O | intracellular | 4.4.1.8 | Wbm0493 or MetaCyc_GH18_564_MONOMER | -
MNXR61128_i: methaneselenol:NADP+ oxidoreductase | 2 H2O + 2 NADP(+) + methylselenol <-> 2 H(+) + Methylselenic acid + 2 NADPH | intracellular | 1.8.1.9 | Wbm0566 or Wbm0685 | -